One subsystem of Shewanella_SEED_model (Waschina/gapseqEval), a genome-scale metabolic model of an organism or community that the file does not name: 19 reactions and 18 genes.
The model file names no subsystems; reactions are grouped by the subsystem or pathway that their identifiers have in BiGG, VMH, KEGG or MetaCyc, so a group may be only a fragment of its pathway.

1. acetyl CoA L serine O acetyltransferase, EC 2.3.1.30
   Acetyl-CoA + L-Serine → CoA + O-Acetyl-L-serine  (cytosol_0)
   Genes: 6666666.524381.peg.2207 or 6666666.524381.peg.3122

2. O3 acetyl L serine hydrogen sulfide 2 amino 2 carboxyethyltransferase, EC 2.5.1.47, 2.5.1.65
   H2S + O-Acetyl-L-serine → Acetate + L-Cysteine  (cytosol_0)
   Genes: 6666666.524381.peg.2835 or 6666666.524381.peg.3523

3. O-Acetyl-L-homoserine succinate-lyase (adding cysteine), EC 2.5.1.48
   L-Cysteine + O-Acetyl-L-homoserine ⇌ Acetate + H+ + Cystathionine  (cytosol_0)
   Genes: 6666666.524381.peg.3962

4. L Cysteine hydrogen sulfide lyase deaminating pyruvate forming, EC 4.1.99.1, 4.4.1.1, 4.4.1.28
   H2O + L-Cysteine → NH3 + Pyruvate + H+ + H2S  (cytosol_0)
   Genes: 6666666.524381.peg.2140

5. 3-Mercaptopyruvate:cyanide sulfurtransferase, EC 2.8.1.2
   Sulfite + Mercaptopyruvate ⇌ Pyruvate + H2S2O3  (cytosol_0)
   Genes: 6666666.524381.peg.2669

6. 3-sulfolactate bisulfite-lyase, EC 4.4.1.24
   3-Sulfolactate ⇌ Pyruvate + Sulfite  (cytosol_0)
   Genes: 6666666.524381.peg.1993

7. O acetyl L homoserine acetate lyase L homocysteine forming
   H2S2O3 + O-Acetyl-L-homoserine + trdrd → Acetate + H+ + Sulfite + Homocysteine + trdox  (cytosol_0)
   Genes: 6666666.524381.peg.1066

8. 5 Methyltetrahydropteroyltri L glutamate L homocysteine S methyltransferase, EC 2.1.1.14
   Homocysteine + 5-Methyltetrahydropteroyltri-L-glutamate ⇌ L-Methionine + Tetrahydropteroyltri-L-glutamate  (cytosol_0)
   Genes: 6666666.524381.peg.795

9. ATP L methionine S adenosyltransferase, EC 2.5.1.6
   H2O + ATP + L-Methionine → Phosphate + PPi + S-Adenosyl-L-methionine + H+  (cytosol_0)
   Genes: 6666666.524381.peg.905

10. S adenosyl L methionine carboxy lyase 5 deoxy 5 adenosyl3 aminopropylmethylsulfonium forming, EC 4.1.1.50
   S-Adenosyl-L-methionine + H+ → CO2 + S-Adenosylmethioninamine  (cytosol_0)
   Genes: 6666666.524381.peg.1821

11. S-Adenosylmethioninamine:putrescine 3-aminopropyltransferase, EC 2.5.1.16
   Putrescine + S-Adenosylmethioninamine → H+ + 5-Methylthioadenosine + Spermidine  (cytosol_0)
   Genes: 6666666.524381.peg.3676

12. Methylthioadenosine methylthioribohydrolase, EC 3.2.2.16, 3.2.2.9
   H2O + 5-Methylthioadenosine ⇌ Adenine + 5-Methylthio-D-ribose  (cytosol_0)
   Genes: 6666666.524381.peg.1288 and 6666666.524381.peg.1288

13. S-Adenosyl-L-homocysteine homocysteinylribohydrolase, EC 3.2.2.9
   H2O + S-Adenosyl-homocysteine ⇌ Adenine + S-Ribosylhomocysteine  (cytosol_0)
   Genes: 6666666.524381.peg.1288 and 6666666.524381.peg.1288

14. 5-Methyltetrahydrofolate:L-homocysteine S-methyltransferase, EC 2.1.1.13
   Homocysteine + 5-Methyltetrahydrofolate ⇌ L-Methionine + Tetrahydrofolate  (cytosol_0)
   Genes: 6666666.524381.peg.1001

15. S-Adenosyl-L-homocysteine hydrolase, EC 3.3.1.1
   H2O + S-Adenosyl-homocysteine ⇌ Homocysteine + Adenosine  (cytosol_0)
   Genes: 6666666.524381.peg.3333 or 6666666.524381.peg.740

16. O4 succinyl L homoserine hydrogen sulfide S 3 amino 3 carboxypropyltransferase, EC 2.5.1.-, 2.5.1.48
   H2S + O-Succinyl-L-homoserine → Succinate + Homocysteine  (cytosol_0)
   Genes: 6666666.524381.peg.1066

17. O acetyl L homoserine hydrogen sulfide S 3 amino 3 carboxypropyltransferase, EC 2.5.1.49, 4.2.99.10
   H2S + O-Acetyl-L-homoserine → Acetate + Homocysteine  (cytosol_0)
   Genes: 6666666.524381.peg.1066

18. Succinyl-CoA:L-homoserine O-succinyltransferase, EC 2.3.1.46
   Succinyl-CoA + L-Homoserine → CoA + O-Succinyl-L-homoserine  (cytosol_0)
   Genes: 6666666.524381.peg.1631

19. O Succinyl L homoserine succinate lyase deaminating 2 oxobutanoate forming, EC 2.5.1.48, 4.3.1.-
   H2O + O-Succinyl-L-homoserine → NH3 + Succinate + H+ + 2-Oxobutyrate  (cytosol_0)
   Genes: 6666666.524381.peg.3962

Genes: 6666666.524381.peg.2207, 6666666.524381.peg.3122, 6666666.524381.peg.1288, 6666666.524381.peg.2835, 6666666.524381.peg.3523, 6666666.524381.peg.1066, 6666666.524381.peg.795, 6666666.524381.peg.2140, 6666666.524381.peg.905, 6666666.524381.peg.3962, 6666666.524381.peg.2669, 6666666.524381.peg.1993, 6666666.524381.peg.1001, 6666666.524381.peg.3676, 6666666.524381.peg.3333, 6666666.524381.peg.740, 6666666.524381.peg.1631, 6666666.524381.peg.1821

Subsystem: Cysteine and methionine metabolism